DF (cumbof/muODE): FOLATE-SYN-GS1
Organism: an organism or community that the file does not name
21 reactions and 8 genes.

1. GTP 7,8-8,9-dihydrolase (rxn00299_c0), EC 3.5.4.16
   H2O + GTP -> 2 H+ + Formate + 7,8-Dihydroneopterin 3'-triphosphate  (cytosol)
   Genes: CP102279_1_2372

2. formamidopyrimidine nucleoside triphosphate amidohydrolase (rxn03419_c0), EC 3.5.4.16
   H2O + Formamidopyrimidine nucleoside triphosphate <-> H+ + Formate + 2,5-Diaminopyrimidine nucleoside triphosphate  (cytosol)
   Genes: CP102279_1_2372

3. 2,5-Diaminopyrimidine nucleoside triphosphate mutase (rxn03421_c0), EC 3.5.4.16
   2,5-Diaminopyrimidine nucleoside triphosphate <-> 2,5-Diamino-6-(5'-triphosphoryl-3',4'-trihydroxy-2'-oxopentyl)- amino-4-oxopyrimidine  (cytosol)
   Genes: CP102279_1_2372

4. 2-Amino-4-hydroxy-6-(erythro-1,2,3-trihydroxypropyl) dihydropteridine triphosphate hydrolase (rxn03174_c0), EC 3.5.4.16
   2,5-Diamino-6-(5'-triphosphoryl-3',4'-trihydroxy-2'-oxopentyl)- amino-4-oxopyrimidine -> H2O + 7,8-Dihydroneopterin 3'-triphosphate  (cytosol)
   Genes: CP102279_1_2372

5. 2-Amino-4-hydroxy-6-(erythro-1,2,3-trihydroxypropyl) dihydropteridine triphosphate phosphohydrolase (alkaline optimum) (rxn03167_c0), EC 3.1.3.2, 3.1.3.1
   3 H2O + 7,8-Dihydroneopterin 3'-triphosphate -> 3 Phosphate + 2 H+ + Dihydroneopterin  (cytosol)
   Genes: CP102279_1_17

6. 2-amino-4-hydroxy-6-(D-erythro-1,2,3-trihydroxypropyl)-7,8-dihydropteridine glycolaldehyde-lyase (rxn02504_c0), EC 4.1.2.25
   Dihydroneopterin -> Glycolaldehyde + 6-hydroxymethyl dihydropterin  (cytosol)
   Genes: CP102279_1_2369

7. 2-amino-4-hydroxy-6-hydroxymethyl-7,8-dihydropteridine:4-aminobenzoate 2-amino-4-hydroxydihydropteridine-6-methenyltransferase (rxn02200_c0), EC 2.5.1.15
   ABEE + 6-hydroxymethyl dihydropterin -> H2O + Dihydropteroate  (cytosol)
   Genes: CP102279_1_2370

8. 7,8-dihydropteroate:L-glutamate ligase (ADP-forming) (rxn01603_c0), EC 6.3.2.12
   ATP + L-Glutamate + Dihydropteroate -> Phosphate + H+ + ADP + Dihydrofolate  (cytosol)
   Genes: CP102279_1_2373 or CP102279_1_285

9. 5,6,7,8-Tetrahydrofolate:NAD+ oxidoreductase (rxn00684_c0), EC 1.5.1.3
   NAD + Tetrahydrofolate <-> H+ + NADH + Dihydrofolate  (cytosol)
   Genes: CP102279_1_1210

10. 5,6,7,8-Tetrahydrofolate:NADP+ oxidoreductase (rxn00686_c0), EC 1.5.1.3
   NADP + Tetrahydrofolate <-> H+ + NADPH + Dihydrofolate  (cytosol)
   Genes: CP102279_1_1210

11. Dihydrofolate:NAD+ oxidoreductase (rxn01601_c0), EC 1.5.1.3
   NAD + Dihydrofolate <-> H+ + NADH + Folate  (cytosol)
   Genes: CP102279_1_1210

12. Dihydrofolate:NADP+ oxidoreductase (rxn01602_c0), EC 1.5.1.3
   H+ + NADPH + Folate -> NADP + Dihydrofolate  (cytosol)
   Genes: CP102279_1_1210

13. 5,6,7,8-tetrahydrofolate:NADP+ oxidoreductase (rxn12649_c0), EC 1.5.1.3
   2 H+ + 2 NADPH + Folate -> 2 NADP + Tetrahydrofolate  (cytosol)
   Genes: CP102279_1_1210

14. 5,6,7,8-Tetrahydrofolate:NAD+ oxidoreductase (rxn14120_c0), EC 1.5.1.3
   2 H+ + 2 NADH + Folate -> 2 NAD + Tetrahydrofolate  (cytosol)
   Genes: CP102279_1_1210

15. GTP 8,9-hydrolase (rxn00302_c0), EC 3.5.4.16
   H2O + GTP -> H+ + Formamidopyrimidine nucleoside triphosphate  (cytosol)
   Genes: CP102279_1_2372

16. Glycerone phosphate phosphohydrolase (alkaline optimum) (rxn00743_c0), EC 3.1.3.2, 3.1.3.1
   H2O + Glycerone-phosphate -> Phosphate + Glycerone  (cytosol)
   Genes: CP102279_1_17

17. 10-Formyltetrahydrofolate:L-glutamate ligase (ADP-forming) (rxn01210_c0), EC 6.3.2.12
   ATP + L-Glutamate + 10-Formyltetrahydrofolate -> Phosphate + H+ + ADP + 10-Formyl-THF-L-glutamate  (cytosol)
   Genes: CP102279_1_2373 or CP102279_1_285

18. thiamin monophosphate phosphohydrolase (rxn01539_c0), EC 3.1.3.2, 3.1.3.1
   H2O + Thiamine phosphate -> Phosphate + Thiamin  (cytosol)
   Genes: CP102279_1_17 or CP102279_1_2139

19. 4-Nitrophenyl phosphate phosphohydrolase (rxn02166_c0), EC 3.1.3.2, 3.1.3.1
   H2O + 4-Nitrophenyl phosphate -> Phosphate + PNP  (cytosol)
   Genes: CP102279_1_17

20. 2-amino-4-hydroxy-6-hydroxymethyl-7,8-dihydropteridine-diphosphate:4-aminobenzoate 2-amino-4-hydroxydihydropteridine-6-methenyltransferase (rxn02201_c0), EC 2.5.1.15
   ABEE + 2-Amino-4-hydroxy-6-hydroxymethyl-7-8-dihydropteridinediphosphate -> PPi + H+ + Dihydropteroate  (cytosol)
   Genes: CP102279_1_2370

21. alkaline phosphatase (rxn25123_c0), EC 3.1.3.2, 3.1.3.1
   H2O + ethylphosphate -> Phosphate + Ethanol  (cytosol)
   Genes: CP102279_1_17

Genes: CP102279_1_2372, CP102279_1_1210, CP102279_1_17, CP102279_1_2373, CP102279_1_285, CP102279_1_2139, CP102279_1_2370, CP102279_1_2369